One subsystem of No description (dengxiao01/model_contorl), a genome-scale metabolic model of Prochlorococcus marinus subsp. marinus str. CCMP1375: 11 reactions and 8 genes.
The model file names no subsystems; reactions are grouped by the subsystem or pathway that their identifiers have in BiGG, VMH, KEGG or MetaCyc, so a group may be only a fragment of its pathway.

reaction | equation | compartment | EC | gene rule | PMID
mnxr145805 | diphosphate + dIMP + H(+) ⇌ dITP + H2O | generic compartment 1 | 3.6.1.-, 3.6.1.19, 3.6.1.66, 3.6.1.9 | Pro_0311 | -
mnxr188119 | GMP + ATP ⇌ GDP + ADP | generic compartment 1 | 2.7.4.8 | gmk;Pro_0465 | -
mnxr188537 | GDP + H(+) + phosphate ⇌ GTP + H2O | generic compartment 1 | 2.3.1.193, 2.7.7.4, 3.1.3.2, 3.6.1.15, 3.6.1.3, 3.6.1.5, 3.6.4.13, 3.6.5.1, 3.6.5.2, 3.6.5.3, 3.6.5.4, 3.6.5.5, 3.6.5.6, 3.6.5.n1 | lepA;Pro_0419 | -
mnxr188541 | XTP + H2O ⇌ XMP + diphosphate + H(+) | generic compartment 1 | 3.6.1.-, 3.6.1.19, 3.6.1.66, 3.6.1.9 | Pro_0311 | -
mnxr188549 | IMP + diphosphate + H(+) ⇌ ITP + H2O | generic compartment 1 | 3.6.1.-, 3.6.1.19, 3.6.1.66, 3.6.1.8, 3.6.1.9 | Pro_0311 | -
mnxr188974 | UDP + ADP ⇌ UMP + ATP | generic compartment 1 | 2.7.4.14, 2.7.4.22, 2.7.4.25, 2.7.4.4, 2.7.4.8 | pyrH;Pro_0522 | -
mnxr190607 | 5-phospho-alpha-D-ribose 1-diphosphate + adenine ⇌ diphosphate + AMP | generic compartment 1 | 2.4.2.7, 2.4.2.8 | apt;Pro_1445 | -
mnxr190870 | CDP + ADP ⇌ CMP + ATP | generic compartment 1 | 2.7.4.14, 2.7.4.25 | panC/cmk;Pro_1746 | -
mnxr95450 | ATP + AMP ⇌ 2 ADP | generic compartment 1 | 2.7.4.10, 2.7.4.3, 2.7.4.4, 2.7.4.8 | adk;Pro_1693 | -
mnxr97053 | dCMP + ATP ⇌ ADP + dCDP | generic compartment 1 | 2.7.4.13, 2.7.4.14, 2.7.4.25 | panC/cmk;Pro_1746 | -
mnxr97804 | dTDP + ADP ⇌ dTMP + ATP | generic compartment 1 | 2.7.4.12, 2.7.4.13, 2.7.4.9 | tmk;Pro_0152 | -

Subsystem: Nucleotide Salvage Pathway